One subsystem of AGORA2 Salmonella enterica subsp enterica serovar Enteritidis str 653049 13 19, a genome-scale metabolic model of Salmonella enterica subsp enterica serovar Enteritidis str 653049 13 19, version 2.01: 417 reactions (part 1 of 2).

1. (S)-propane-1,2-diol diffusion extracellular to periplasm
   (S)-propane-1,2-diol [extracellular space] ⇌ (S)-propane-1,2-diol [periplasm]

2. S-Propane-1,2-diol facilitated transport, periplasmatic
   (S)-propane-1,2-diol [periplasm] ⇌ (S)-propane-1,2-diol [cytosol]

3. 1,5-Diaminopentane diffusion extracellular to periplasm
   1,5-Diaminopentane [extracellular space] ⇌ 1,5-Diaminopentane [periplasm]

4. Lysine/Cadaverine antiporter, periplasmatic
   1,5-Diaminopentane [cytosol] + H+ [periplasm] + L-lysine [periplasm] ⇌ 1,5-Diaminopentane [periplasm] + H+ [cytosol] + L-lysine [cytosol]

5. L-lysine reversible transport via proton symport, periplasmatic
   H+ [periplasm] + L-lysine [periplasm] ⇌ H+ [cytosol] + L-lysine [cytosol]

6. L-lysine transport out via proton antiport (cytoplasm to extracellular), periplasmatic
   H+ [periplasm] + L-lysine [cytosol] → H+ [cytosol] + L-lysine [periplasm]

7. L-lysine diffusion extracellular to periplasm
   L-lysine [extracellular space] ⇌ L-lysine [periplasm]

8. 1,5-Diaminopentane (cadaverine) export, periplasmatic
   1,5-Diaminopentane [cytosol] → 1,5-Diaminopentane [periplasm]

9. 2-Dehydro-3-deoxy-D-gluconate diffusion extracellular to periplasm
   2-Dehydro-3-deoxy-D-gluconate [extracellular space] ⇌ 2-Dehydro-3-deoxy-D-gluconate [periplasm]

10. 2-dehydro-3-deoxy-D-gluconate transport via proton symport, reversible, periplasmatic
   2-Dehydro-3-deoxy-D-gluconate [periplasm] + H+ [periplasm] ⇌ 2-Dehydro-3-deoxy-D-gluconate [cytosol] + H+ [cytosol]

11. 2-Demethylmenaquinone 8 diffusion extracellular to periplasm
   2-Demethylmenaquinone 8 [extracellular space] ⇌ 2-Demethylmenaquinone 8 [periplasm]

12. 2-Demethylmenaquinone 8 uptake via ABC transporter, periplasmatic
   2-Demethylmenaquinone 8 [periplasm] + ATP [cytosol] + H2O [cytosol] → 2-Demethylmenaquinone 8 [cytosol] + ADP [cytosol] + H+ [cytosol] + phosphate [cytosol]

13. (3,4-dihydroxyphenyl)acetate diffusion extracellular to periplasm
   (3,4-dihydroxyphenyl)acetate [extracellular space] ⇌ (3,4-dihydroxyphenyl)acetate [periplasm]

14. (3,4-dihydroxyphenyl)acetate transport in via proton symport reversible, periplasmatic
   (3,4-dihydroxyphenyl)acetate [periplasm] + H+ [periplasm] ⇌ (3,4-dihydroxyphenyl)acetate [cytosol] + H+ [cytosol]

15. L-dopa diffusion extracellular to periplasm
   L-dopa [extracellular space] ⇌ L-dopa [periplasm]

16. L-Dopa/Dopamine antiport, periplasmatic
   L-dopa [periplasm] + Dopamine [cytosol] ⇌ L-dopa [cytosol] + Dopamine [periplasm]

17. Dopamine diffusion extracellular to periplasm
   Dopamine [extracellular space] ⇌ Dopamine [periplasm]

18. 3-Hydroxyphenylacetate diffusion extracellular to periplasm
   3-Hydroxyphenylacetate [extracellular space] ⇌ 3-Hydroxyphenylacetate [periplasm]

19. 3-Hydroxyphenylacetate transport in via proton symport reversible, periplasmatic
   3-Hydroxyphenylacetate [periplasm] + H+ [periplasm] ⇌ 3-Hydroxyphenylacetate [cytosol] + H+ [cytosol]

20. 4-Aminobutanoate diffusion extracellular to periplasm
   4-Aminobutanoate [extracellular space] ⇌ 4-Aminobutanoate [periplasm]

21. Transport of 4-Aminobutyrate  via Proton Symport, Reversible, periplasmatic
   4-Aminobutanoate [periplasm] + H+ [periplasm] ⇌ 4-Aminobutanoate [cytosol] + H+ [cytosol]

22. (4-hydroxyphenyl)acetaldehyde diffusion extracellular to periplasm
   (4-hydroxyphenyl)acetaldehyde [extracellular space] ⇌ (4-hydroxyphenyl)acetaldehyde [periplasm]

23. (4-hydroxyphenyl)acetaldehyde transport in via proton symport reversible, periplasmatic
   (4-hydroxyphenyl)acetaldehyde [periplasm] + H+ [periplasm] ⇌ (4-hydroxyphenyl)acetaldehyde [cytosol] + H+ [cytosol]

24. 5-aminosalicylic acid (Mesalamine) diffusion extracellular to periplasm
   5-Aminosalicylic Acid (Mesalamine) [extracellular space] ⇌ 5-Aminosalicylic Acid (Mesalamine) [periplasm]

25. 5-aminosalicylic acid permease, periplasmatic
   5-Aminosalicylic Acid (Mesalamine) [periplasm] ⇌ 5-Aminosalicylic Acid (Mesalamine) [cytosol]

26. 5-Fluorouracil diffusion extracellular to periplasm
   5-Fluorouracil [extracellular space] ⇌ 5-Fluorouracil [periplasm]

27. 5-Fluorouracil transport via Faciliated Diffusion, periplasmatic
   5-Fluorouracil [periplasm] ⇌ 5-Fluorouracil [cytosol]

28. 7-Aminoclonazepam diffusion extracellular to periplasm
   7-Aminoclonazepam [extracellular space] ⇌ 7-Aminoclonazepam [periplasm]

29. N-Acetyl-5-Aminosalicylic Acid permease, periplasmatic
   N-Acetyl-5-Aminosalicylic Acid [cytosol] ⇌ N-Acetyl-5-Aminosalicylic Acid [periplasm]

30. N-Acetyl-5-Aminosalicylic Acid diffusion extracellular to periplasm
   N-Acetyl-5-Aminosalicylic Acid [extracellular space] ⇌ N-Acetyl-5-Aminosalicylic Acid [periplasm]

31. acetaldehyde diffusion extracellular to periplasm
   Acetaldehyde [extracellular space] ⇌ Acetaldehyde [periplasm]

32. Acetaldehyde Reversible Transport, periplasmatic
   Acetaldehyde [periplasm] ⇌ Acetaldehyde [cytosol]

33. N-acetyl-D-glucosamine diffusion extracellular to periplasm
   N-acetyl-D-glucosamine [extracellular space] ⇌ N-acetyl-D-glucosamine [periplasm]

34. N-acetylglucosamine transport via proton symport irreversible, periplasmatic
   N-acetyl-D-glucosamine [periplasm] + H+ [periplasm] → N-acetyl-D-glucosamine [cytosol] + H+ [cytosol]

35. N-Acetyl-D-glucosamine transport via PEP:Pyr PTS, periplasmatic
   N-acetyl-D-glucosamine [periplasm] + Phosphoenolpyruvate [cytosol] → N-acetyl-D-glucosamine 6-phosphate(2-) [cytosol] + Pyruvate [cytosol]

36. Transport of Pyruvate Reversible via Proton Symport, periplasmatic
   H+ [periplasm] + Pyruvate [periplasm] ⇌ H+ [cytosol] + Pyruvate [cytosol]

37. N-Acetylisoniazid permease, periplasmatic
   N-Acetylisoniazid [cytosol] ⇌ N-Acetylisoniazid [periplasm]

38. N-Acetylisoniazid diffusion extracellular to periplasm
   N-Acetylisoniazid [extracellular space] ⇌ N-Acetylisoniazid [periplasm]

39. N-acetylneuraminate diffusion extracellular to periplasm
   N-acetylneuraminate [extracellular space] ⇌ N-acetylneuraminate [periplasm]

40. N-acetylneuraminic acid uptake via ABC transporter, periplasmatic
   N-acetylneuraminate [periplasm] + ATP [cytosol] + H2O [cytosol] → N-acetylneuraminate [cytosol] + ADP [cytosol] + H+ [cytosol] + phosphate [cytosol]

41. acetate diffusion extracellular to periplasm
   Acetate [extracellular space] ⇌ Acetate [periplasm]

42. acetate transporter, periplasmatic
   Acetate [periplasm] ⇌ Acetate [cytosol]

43. Adenine diffusion extracellular to periplasm
   Adenine [extracellular space] ⇌ Adenine [periplasm]

44. Adenosylcobalamin diffusion extracellular to periplasm
   Adenosylcobalamin [extracellular space] ⇌ Adenosylcobalamin [periplasm]

45. Adenosylcobalamin transport via ABC system, periplasmatic
   Adenosylcobalamin [periplasm] + ATP [cytosol] + H2O [cytosol] → Adenosylcobalamin [cytosol] + ADP [cytosol] + H+ [cytosol] + phosphate [cytosol]

46. Release of B12 by SIMPle Diffusion, periplasmatic
   Adenosylcobalamin [cytosol] → Adenosylcobalamin [periplasm]

47. 2-Oxoglutarate diffusion extracellular to periplasm
   2-Oxoglutarate [extracellular space] ⇌ 2-Oxoglutarate [periplasm]

48. 2-oxoglutarate reversible transport via symport, periplasmatic
   2-Oxoglutarate [periplasm] + H+ [periplasm] ⇌ 2-Oxoglutarate [cytosol] + H+ [cytosol]

49. L-alanyl-L-aspartate diffusion extracellular to periplasm
   L-alanyl-L-aspartate [extracellular space] ⇌ L-alanyl-L-aspartate [periplasm]

50. L-alanyl-L-aspartate transport via ABC system, periplasmatic
   L-alanyl-L-aspartate [periplasm] + ATP [cytosol] + H2O [cytosol] → ADP [cytosol] + L-alanyl-L-aspartate [cytosol] + H+ [cytosol] + phosphate [cytosol]

51. L-alanyl-L-glutamine diffusion extracellular to periplasm
   L-alanyl-L-glutamine [extracellular space] ⇌ L-alanyl-L-glutamine [periplasm]

52. L-alanyl-L-glutamine transport via ABC system, periplasmatic
   L-alanyl-L-glutamine [periplasm] + ATP [cytosol] + H2O [cytosol] → ADP [cytosol] + L-alanyl-L-glutamine [cytosol] + H+ [cytosol] + phosphate [cytosol]

53. L-alanyl-L-glutamate diffusion extracellular to periplasm
   L-alanyl-L-glutamate [extracellular space] ⇌ L-alanyl-L-glutamate [periplasm]

54. L-alanyl-L-glutamate transport via ABC system, periplasmatic
   L-alanyl-L-glutamate [periplasm] + ATP [cytosol] + H2O [cytosol] → ADP [cytosol] + L-alanyl-L-glutamate [cytosol] + H+ [cytosol] + phosphate [cytosol]

55. L-alanylglycine diffusion extracellular to periplasm
   L-alanylglycine [extracellular space] ⇌ L-alanylglycine [periplasm]

56. L-alanylglycine transport via ABC system, periplasmatic
   L-alanylglycine [periplasm] + ATP [cytosol] + H2O [cytosol] → ADP [cytosol] + L-alanylglycine [cytosol] + H+ [cytosol] + phosphate [cytosol]

57. L-alanyl-L-histidine diffusion extracellular to periplasm
   L-alanyl-L-histidine [extracellular space] ⇌ L-alanyl-L-histidine [periplasm]

58. L-alanyl-L-histidine transport via ABC system, periplasmatic
   L-alanyl-L-histidine [periplasm] + ATP [cytosol] + H2O [cytosol] → ADP [cytosol] + L-alanyl-L-histidine [cytosol] + H+ [cytosol] + phosphate [cytosol]

59. L-alanyl-L-leucine diffusion extracellular to periplasm
   L-alanyl-L-leucine [extracellular space] ⇌ L-alanyl-L-leucine [periplasm]

60. L-alanyl-L-leucine transport via ABC system, periplasmatic
   L-alanyl-L-leucine [periplasm] + ATP [cytosol] + H2O [cytosol] → ADP [cytosol] + L-alanyl-L-leucine [cytosol] + H+ [cytosol] + phosphate [cytosol]

61. L-alanyl-L-threonine diffusion extracellular to periplasm
   L-alanyl-L-threonine [extracellular space] ⇌ L-alanyl-L-threonine [periplasm]

62. L-alanyl-L-threonine transport via ABC system, periplasmatic
   L-alanyl-L-threonine [periplasm] + ATP [cytosol] + H2O [cytosol] → ADP [cytosol] + L-alanyl-L-threonine [cytosol] + H+ [cytosol] + phosphate [cytosol]

63. D-alanine diffusion extracellular to periplasm
   D-alanine [extracellular space] ⇌ D-alanine [periplasm]

64. D-Alanine Transport via Proton Symport, periplasmatic
   D-alanine [periplasm] + H+ [periplasm] ⇌ D-alanine [cytosol] + H+ [cytosol]

65. L-alanine diffusion extracellular to periplasm
   L-alanine [extracellular space] ⇌ L-alanine [periplasm]

66. Transport of Alanine via Pat4, periplasmatic
   L-alanine [periplasm] ⇌ L-alanine [cytosol]

67. L-alanine transport in via proton symport, periplasmatic
   L-alanine [periplasm] + H+ [periplasm] → L-alanine [cytosol] + H+ [cytosol]

68. Allantoin diffusion extracellular to periplasm
   Allantoin [extracellular space] ⇌ Allantoin [periplasm]

69. Allatoin transport in via proton symport, periplasmatic
   Allantoin [periplasm] + H+ [periplasm] ⇌ Allantoin [cytosol] + H+ [cytosol]

70. 7-Amino Nitrozepam diffusion extracellular to periplasm
   7-Amino Nitrozepam [extracellular space] ⇌ 7-Amino Nitrozepam [periplasm]

71. Arabinotriose diffusion extracellular to periplasm
   Arabinotriose [extracellular space] ⇌ Arabinotriose [periplasm]

72. D-Arabinose diffusion extracellular to periplasm
   D-Arabinose [extracellular space] ⇌ D-Arabinose [periplasm]

73. D-Arabinose transport via proton symport, periplasmatic
   D-Arabinose [periplasm] + H+ [periplasm] ⇌ D-Arabinose [cytosol] + H+ [cytosol]

74. L-arabinose diffusion extracellular to periplasm
   L-arabinose [extracellular space] ⇌ L-arabinose [periplasm]

75. L-arabinose transport via ABC system, periplasmatic, EC 3.6.3.17
   L-arabinose [periplasm] + ATP [cytosol] + H2O [cytosol] → ADP [cytosol] + L-arabinose [cytosol] + H+ [cytosol] + phosphate [cytosol]

76. Arbutin diffusion extracellular to periplasm
   Arbutin [extracellular space] ⇌ Arbutin [periplasm]

77. arbutin transport via PEP:Pyr PTS, periplasmatic
   Arbutin [periplasm] + Phosphoenolpyruvate [cytosol] → Arbutin 6-phosphate [cytosol] + Pyruvate [cytosol]

78. L-arginine diffusion extracellular to periplasm
   L-arginine [extracellular space] ⇌ L-arginine [periplasm]

79. Y+Lat2 Utilized Transport, periplasmatic
   L-arginine [periplasm] + Ornithine [cytosol] ⇌ L-arginine [cytosol] + Ornithine [periplasm]

80. ornithine transport via ABC system, periplasmatic, EC 3.6.3.21
   ATP [cytosol] + H2O [cytosol] + Ornithine [periplasm] → ADP [cytosol] + H+ [cytosol] + Ornithine [cytosol] + phosphate [cytosol]

81. orntithine reversible transport in via proton symport, periplasmatic
   H+ [periplasm] + Ornithine [periplasm] ⇌ H+ [cytosol] + Ornithine [cytosol]

82. putrescine/ornithine antiporter, periplasmatic
   Ornithine [cytosol] + Putrescine [periplasm] ⇌ Ornithine [periplasm] + Putrescine [cytosol]

83. Ornithine diffusion extracellular to periplasm
   Ornithine [extracellular space] ⇌ Ornithine [periplasm]

84. L-aspartate diffusion extracellular to periplasm
   L-aspartate [extracellular space] ⇌ L-aspartate [periplasm]

85. L-aspartate transport via ABC system, periplasmatic, EC 3.6.3.21
   L-aspartate [periplasm] + ATP [cytosol] + H2O [cytosol] → ADP [cytosol] + L-aspartate [cytosol] + H+ [cytosol] + phosphate [cytosol]

86. Aspartate transport via proton symport (2 H) irreversible, periplasmatic
   L-aspartate [periplasm] + 2 H+ [periplasm] → L-aspartate [cytosol] + 2 H+ [cytosol]

87. L-asparate transport via proton symport (3 H), periplasmatic
   L-aspartate [periplasm] + 3 H+ [periplasm] → L-aspartate [cytosol] + 3 H+ [cytosol]

88. (R)-3-hydroxybutyrate diffusion extracellular to periplasm
   (R)-3-hydroxybutyrate [extracellular space] ⇌ (R)-3-hydroxybutyrate [periplasm]

89. Transport of (R)-3-hydroxybutanoate [extraorganism-cytosol](passive), periplasmatic
   (R)-3-hydroxybutyrate [periplasm] ⇌ (R)-3-hydroxybutyrate [cytosol]

90. Benzamide transport via proton symport, periplasm
   Benzamide [periplasm] + H+ [periplasm] ⇌ Benzamide [cytosol] + H+ [cytosol]

91. beta-glucuronidase reaction product export Benzoate, periplasmatic
   benzoate [cytosol] → benzoate [periplasm]

92. benzoate diffusion extracellular to periplasm
   benzoate [extracellular space] ⇌ benzoate [periplasm]

93. chenodeoxycholate diffusion extracellular to periplasm
   chenodeoxycholate [extracellular space] ⇌ chenodeoxycholate [periplasm]

94. calcium(2+) diffusion extracellular to periplasm, EC 3.6.3.8
   calcium(2+) [extracellular space] ⇌ calcium(2+) [periplasm]

95. Calcium transport via proton antiport, irreversible, periplasmatic
   calcium(2+) [periplasm] + H+ [cytosol] → calcium(2+) [cytosol] + H+ [periplasm]

96. Cob(I)alamin diffusion extracellular to periplasm
   Cob(I)alamin [extracellular space] ⇌ Cob(I)alamin [periplasm]

97. Cob(1)alamin transport via ABC system, periplasmatic, EC 3.6.3.33
   ATP [cytosol] + Cob(I)alamin [periplasm] + H2O [cytosol] → ADP [cytosol] + Cob(I)alamin [cytosol] + H+ [cytosol] + phosphate [cytosol]

98. Cobalamin secretion, periplasmatic
   Cob(I)alamin [cytosol] → Cob(I)alamin [periplasm]

99. Cob(II)alamin diffusion extracellular to periplasm
   Cob(II)alamin [extracellular space] ⇌ Cob(II)alamin [periplasm]

100. Cob(II)alamin transport via ABC system, periplasmatic
   ATP [cytosol] + Cob(II)alamin [periplasm] + H2O [cytosol] → ADP [cytosol] + Cob(II)alamin [cytosol] + H+ [cytosol] + phosphate [cytosol]

101. cadmium transport out via ABC system, periplasmatic
   ATP [cytosol] + Cadmium [cytosol] + H2O [cytosol] → ADP [cytosol] + Cadmium [periplasm] + H+ [cytosol] + phosphate [cytosol]

102. Cadmium diffusion extracellular to periplasm
   Cadmium [extracellular space] ⇌ Cadmium [periplasm]

103. L-cysteinylglycine diffusion extracellular to periplasm
   L-cysteinylglycine [extracellular space] ⇌ L-cysteinylglycine [periplasm]

104. L-cysteinylglycine transport via ABC system, periplasmatic
   ATP [cytosol] + L-cysteinylglycine [periplasm] + H2O [cytosol] → ADP [cytosol] + L-cysteinylglycine [cytosol] + H+ [cytosol] + phosphate [cytosol]

105. Chloramphenicol diffusion extracellular to periplasm
   Chloramphenicol [extracellular space] ⇌ Chloramphenicol [periplasm]

106. Cholate diffusion extracellular to periplasm
   Cholate [extracellular space] ⇌ Cholate [periplasm]

107. Citrate diffusion extracellular to periplasm
   Citrate [extracellular space] ⇌ Citrate [periplasm]

108. citrate transport in via proton symport, periplasmatic
   Citrate [periplasm] + H+ [periplasm] → Citrate [cytosol] + H+ [cytosol]

109. Citrate transport via succinate antiport, periplasmatic
   Citrate [periplasm] + Succinate [cytosol] ⇌ Citrate [cytosol] + Succinate [periplasm]

110. succinate transport via proton symport (2 H), periplasmatic
   2 H+ [periplasm] + Succinate [periplasm] → 2 H+ [cytosol] + Succinate [cytosol]

111. Succinate transport via diffusion, periplasmatic
   Succinate [cytosol] ⇌ Succinate [periplasm]

112. Succintate transport via proton symport (3 H), periplasmatic
   3 H+ [periplasm] + Succinate [periplasm] → 3 H+ [cytosol] + Succinate [cytosol]

113. Succinate diffusion extracellular to periplasm
   Succinate [extracellular space] ⇌ Succinate [periplasm]

114. Chloride diffusion extracellular to periplasm
   Chloride [extracellular space] ⇌ Chloride [periplasm]

115. Major Facilitator(MFS) TCDB:2.A.1.14.6, periplasmatic
   Chloride [periplasm] ⇌ Chloride [cytosol]

116. carbon dioxide diffusion extracellular to periplasm
   CO2 [extracellular space] ⇌ CO2 [periplasm]

117. CO2 Transporter via Diffusion, periplasmatic
   CO2 [periplasm] ⇌ CO2 [cytosol]

118. Co2+ diffusion extracellular to periplasm
   Co2+ [extracellular space] ⇌ Co2+ [periplasm]

119. cobalt transport in/out via permease (no H+), periplasmatic
   Co2+ [cytosol] ⇌ Co2+ [periplasm]

120. L-Carnitine diffusion extracellular to periplasm
   L-Carnitine [extracellular space] ⇌ L-Carnitine [periplasm]

121. Carnitine/butyrobetaine antiporter, periplasmatic
   L-Carnitine [periplasm] + gamma-butyrobetaine [cytosol] ⇌ L-Carnitine [cytosol] + gamma-butyrobetaine [periplasm]

122. gamma-butyrobetaine diffusion extracellular to periplasm
   gamma-butyrobetaine [extracellular space] ⇌ gamma-butyrobetaine [periplasm]

123. cytosine diffusion extracellular to periplasm
   cytosine [extracellular space] ⇌ cytosine [periplasm]

124. cytosine transport in via proton symport, periplasmatic
   cytosine [periplasm] + H+ [periplasm] → cytosine [cytosol] + H+ [cytosol]

125. crotonobetaine diffusion extracellular to periplasm
   crotonobetaine [extracellular space] ⇌ crotonobetaine [periplasm]

126. Crotonobetaine transport, periplasmatic
   crotonobetaine [cytosol] → crotonobetaine [periplasm]

127. Cu2+ diffusion extracellular to periplasm
   Cu2+ [extracellular space] ⇌ Cu2+ [periplasm]

128. Copper transport via ABC system, periplasmatic
   ATP [cytosol] + Cu2+ [periplasm] + H2O [cytosol] → ADP [cytosol] + Cu2+ [cytosol] + H+ [cytosol] + phosphate [cytosol]

129. Copper export via ATPase, periplasmatic
   ATP [cytosol] + Cu2+ [cytosol] + H2O [cytosol] → ADP [cytosol] + Cu2+ [periplasm] + H+ [cytosol] + phosphate [cytosol]

130. L-cysteine diffusion extracellular to periplasm
   L-cysteine [extracellular space] ⇌ L-cysteine [periplasm]

131. L-cysteine reversible transport via proton symport, periplasmatic
   L-cysteine [periplasm] + H+ [periplasm] ⇌ L-cysteine [cytosol] + H+ [cytosol]

132. Clonazepam diffusion extracellular to periplasm
   Clonazepam [extracellular space] ⇌ Clonazepam [periplasm]

133. deoxycholic acid diffusion extracellular to periplasm
   deoxycholic acid [extracellular space] ⇌ deoxycholic acid [periplasm]

134. Gemcitabine diffusion extracellular to periplasm
   Gemcitabine [extracellular space] ⇌ Gemcitabine [periplasm]

135. Cytidine Deaminase (Gemcitabine), periplasmatic
   Gemcitabine + H2O + H+ → 2,2-Difluorodeoxyuridine + Ammonium  (periplasm)

136. 2,2-Difluorodeoxyuridine diffusion extracellular to periplasm
   2,2-Difluorodeoxyuridine [extracellular space] ⇌ 2,2-Difluorodeoxyuridine [periplasm]

137. glycochenodeoxycholate diffusion extracellular to periplasm
   glycochenodeoxycholate [extracellular space] ⇌ glycochenodeoxycholate [periplasm]

138. Dimethyl sulfoxide diffusion extracellular to periplasm
   Dimethyl sulfoxide [extracellular space] ⇌ Dimethyl sulfoxide [periplasm]

139. Dimethyl sulfide diffusion extracellular to periplasm
   Dimethyl sulfide [extracellular space] ⇌ Dimethyl sulfide [periplasm]

140. 2-deoxy-D-ribose diffusion extracellular to periplasm
   2-deoxy-D-ribose [extracellular space] ⇌ 2-deoxy-D-ribose [periplasm]

141. Deoxyribose transport via ABC system, periplasmatic
   ATP [cytosol] + 2-deoxy-D-ribose [periplasm] + H2O [cytosol] → ADP [cytosol] + 2-deoxy-D-ribose [cytosol] + H+ [cytosol] + phosphate [cytosol]

142. etha[c] diffusion extracellular to periplasm
   Ethanolamine [extracellular space] ⇌ Ethanolamine [periplasm]

143. Ethanolamine transport in via proton symport, periplasmatic
   Ethanolamine [periplasm] + H+ [periplasm] → Ethanolamine [cytosol] + H+ [cytosol]

144. ethanol diffusion extracellular to periplasm
   Ethanol [extracellular space] ⇌ Ethanol [periplasm]

145. ethanol reversible transport via proton symport, periplasmatic
   Ethanol [periplasm] + H+ [periplasm] ⇌ Ethanol [cytosol] + H+ [cytosol]

146. 5-Fluorocytosine diffusion extracellular to periplasm
   5-Fluorocytosine [extracellular space] ⇌ 5-Fluorocytosine [periplasm]

147. 5-fluorocytosine transport via Faciliated Diffusion, periplasmatic
   5-Fluorocytosine [periplasm] ⇌ 5-Fluorocytosine [cytosol]

148. Fe2+ diffusion extracellular to periplasm
   Fe2+ [extracellular space] ⇌ Fe2+ [periplasm]

149. iron (II) transport via ABC system, periplasmatic
   ATP [cytosol] + Fe2+ [periplasm] + H2O [cytosol] → ADP [cytosol] + Fe2+ [cytosol] + H+ [cytosol] + phosphate [cytosol]

150. Fe3+ diffusion extracellular to periplasm
   Fe3+ [extracellular space] ⇌ Fe3+ [periplasm]

151. iron (III) transport via ABC system, periplasmatic, EC 3.6.3.30
   ATP [cytosol] + Fe3+ [periplasm] + H2O [cytosol] → ADP [cytosol] + Fe3+ [cytosol] + H+ [cytosol] + phosphate [cytosol]

152. Ferrichrome diffusion extracellular to periplasm
   Ferrichrome [extracellular space] ⇌ Ferrichrome [periplasm]

153. Ferrichrome transport via ABC module, periplasmatic, EC 3.6.3.34
   ATP [cytosol] + Ferrichrome [periplasm] + H2O [cytosol] → ADP [cytosol] + Ferrichrome [cytosol] + H+ [cytosol] + phosphate [cytosol]

154. Formate diffusion extracellular to periplasm
   Formate [extracellular space] ⇌ Formate [periplasm]

155. formate transport in via proton symport, periplasmatic
   Formate [periplasm] + H+ [periplasm] ⇌ Formate [cytosol] + H+ [cytosol]

156. D-Fructose diffusion extracellular to periplasm
   D-Fructose [extracellular space] ⇌ D-Fructose [periplasm]

157. D-fructose transport via PEP:Pyr PTS, periplasmatic
   D-Fructose [periplasm] + Phosphoenolpyruvate [cytosol] → D-Fructose 1-phosphate [cytosol] + Pyruvate [cytosol]

158. L-Fucose 1-phosphate diffusion extracellular to periplasm
   L-Fucose 1-phosphate [extracellular space] ⇌ L-Fucose 1-phosphate [periplasm]

159. Fucose 1-phosphate transport via phosphate antiport, periplasmatic
   L-Fucose 1-phosphate [periplasm] + 2 phosphate [cytosol] ⇌ L-Fucose 1-phosphate [cytosol] + 2 phosphate [periplasm]

160. L-fucose diffusion extracellular to periplasm
   L-fucose [extracellular space] ⇌ L-fucose [periplasm]

161. L-fucose transport via proton symport (2 per proton), periplasmatic
   2 L-fucose [periplasm] + H+ [periplasm] ⇌ 2 L-fucose [cytosol] + H+ [cytosol]

162. Fumarate diffusion extracellular to periplasm
   Fumarate [extracellular space] ⇌ Fumarate [periplasm]

163. Fumarate transport via proton symport (2 H), periplasmatic
   Fumarate [periplasm] + 2 H+ [periplasm] → Fumarate [cytosol] + 2 H+ [cytosol]

164. fumarate reversible transport via symport, periplasmatic
   Fumarate [periplasm] + H+ [periplasm] ⇌ Fumarate [cytosol] + H+ [cytosol]

165. D-Glucose 6-phosphate diffusion extracellular to periplasm
   D-Glucose 6-phosphate [extracellular space] ⇌ D-Glucose 6-phosphate [periplasm]

166. Glucose-6-phosphate transport via phosphate antiport, periplasmatic
   D-Glucose 6-phosphate [periplasm] + 2 phosphate [cytosol] → D-Glucose 6-phosphate [cytosol] + 2 phosphate [periplasm]

167. D-Galactonate diffusion extracellular to periplasm
   D-Galactonate [extracellular space] ⇌ D-Galactonate [periplasm]

168. D-galactonate transport via proton symport, reversible, periplasmatic
   D-Galactonate [periplasm] + H+ [periplasm] ⇌ D-Galactonate [cytosol] + H+ [cytosol]

169. D-Galactarate diffusion extracellular to periplasm
   D-Galactarate [extracellular space] ⇌ D-Galactarate [periplasm]

170. galactarate transport in via proton symport, periplasmatic
   D-Galactarate [periplasm] + H+ [periplasm] ⇌ D-Galactarate [cytosol] + H+ [cytosol]

171. galactitol diffusion extracellular to periplasm
   galactitol [extracellular space] ⇌ galactitol [periplasm]

172. Galactitol transport via PEP:Pyr PTS, periplasmatic
   galactitol [periplasm] + Phosphoenolpyruvate [cytosol] → Galactitol 1-phosphate [cytosol] + Pyruvate [cytosol]

173. galacturonate transport in via proton symport, periplasmatic
   D-Galacturonate [cytosol] + H+ [cytosol] ⇌ D-Galacturonate [periplasm] + H+ [periplasm]

174. D-Galacturonate diffusion extracellular to periplasm
   D-Galacturonate [extracellular space] ⇌ D-Galacturonate [periplasm]

175. D-Galactose diffusion extracellular to periplasm
   D-Galactose [extracellular space] ⇌ D-Galactose [periplasm]

176. D-galactose transport via ABC system, periplasmatic, EC 3.6.3.17
   ATP [cytosol] + D-Galactose [periplasm] + H2O [cytosol] → ADP [cytosol] + D-Galactose [cytosol] + H+ [cytosol] + phosphate [cytosol]

177. D-Galactose Transport via Proton Symport, periplasmatic
   D-Galactose [periplasm] + 2 H+ [periplasm] ⇌ D-Galactose [cytosol] + 2 H+ [cytosol]

178. D-Glucosamine diffusion extracellular to periplasm
   D-Glucosamine [extracellular space] ⇌ D-Glucosamine [periplasm]

179. D-glucosamine transport via PEP:Pyr PTS, periplasmatic
   D-Glucosamine [periplasm] + Phosphoenolpyruvate [cytosol] → D-Glucosamine 6-phosphate [cytosol] + Pyruvate [cytosol]

180. glucosamine transport (proton symport), periplasmatic
   D-Glucosamine [periplasm] + H+ [periplasm] ⇌ D-Glucosamine [cytosol] + H+ [cytosol]

181. gamma-butyrobetaine transport, periplasmatic
   gamma-butyrobetaine [cytosol] → gamma-butyrobetaine [periplasm]

182. glycolaldehyde diffusion extracellular to periplasm
   glycolaldehyde [extracellular space] ⇌ glycolaldehyde [periplasm]

183. Glycoaldehydye reversible transport, periplasmatic
   glycolaldehyde [periplasm] ⇌ glycolaldehyde [cytosol]

184. Glycocholate diffusion extracellular to periplasm
   glycocholate [extracellular space] ⇌ glycocholate [periplasm]

185. D-gluconate diffusion extracellular to periplasm
   D-gluconate [extracellular space] ⇌ D-gluconate [periplasm]

186. D-gluconate transport via proton symport, reversible, periplasmatic
   D-gluconate [periplasm] + H+ [periplasm] ⇌ D-gluconate [cytosol] + H+ [cytosol]

187. D-glucarate(2-) diffusion extracellular to periplasm
   D-glucarate(2-) [extracellular space] ⇌ D-glucarate(2-) [periplasm]

188. glucarate transport in via proton symport, periplasmatic
   D-glucarate(2-) [periplasm] + H+ [periplasm] ⇌ D-glucarate(2-) [cytosol] + H+ [cytosol]

189. D-glucuronate diffusion extracellular to periplasm
   D-glucuronate [extracellular space] ⇌ D-glucuronate [periplasm]

190. glucuronate transport in via proton symport, periplasmatic
   D-glucuronate [periplasm] + H+ [periplasm] ⇌ D-glucuronate [cytosol] + H+ [cytosol]

191. D-glucose diffusion extracellular to periplasm
   D-glucose [extracellular space] ⇌ D-glucose [periplasm]

192. D-glucose transport via ABC system, periplasmatic, EC 3.6.3.17
   ATP [cytosol] + D-glucose [periplasm] + H2O [cytosol] → ADP [cytosol] + D-glucose [cytosol] + H+ [cytosol] + phosphate [cytosol]

193. D-glucose transport via PEP:Pyr PTS, periplasmatic
   D-glucose [periplasm] + Phosphoenolpyruvate [cytosol] → D-Glucose 6-phosphate [cytosol] + Pyruvate [cytosol]

194. D-glucose transport in via proton symport, periplasmatic
   D-glucose [periplasm] + H+ [periplasm] → D-glucose [cytosol] + H+ [cytosol]

195. L-glutamine diffusion extracellular to periplasm
   L-glutamine [extracellular space] ⇌ L-glutamine [periplasm]

196. L-glutamine transport via ABC system, periplasmatic, EC 3.6.3.21
   ATP [cytosol] + L-glutamine [periplasm] + H2O [cytosol] → ADP [cytosol] + L-glutamine [cytosol] + H+ [cytosol] + phosphate [cytosol]

197. L-glutamate diffusion extracellular to periplasm
   L-glutamate [extracellular space] ⇌ L-glutamate [periplasm]

198. L-glutamate transport via ABC system, periplasmatic, EC 3.6.3.21
   ATP [cytosol] + L-glutamate [periplasm] + H2O [cytosol] → ADP [cytosol] + L-glutamate [cytosol] + H+ [cytosol] + phosphate [cytosol]

199. L-glutamate transport via proton symport, reversible, periplasmatic
   L-glutamate [periplasm] + H+ [periplasm] ⇌ L-glutamate [cytosol] + H+ [cytosol]

200. Major Facilitator (Mfs) Tcdb:2.A.18.6.3, periplasmatic
   L-glutamate [periplasm] + Sodium [periplasm] → L-glutamate [cytosol] + Sodium [cytosol]

201. Glycyl-L-asparagine diffusion extracellular to periplasm
   Glycyl-L-asparagine [extracellular space] ⇌ Glycyl-L-asparagine [periplasm]

202. Glycyl-L-asparagine transport via ABC system, periplasmatic
   ATP [cytosol] + Glycyl-L-asparagine [periplasm] + H2O [cytosol] → ADP [cytosol] + Glycyl-L-asparagine [cytosol] + H+ [cytosol] + phosphate [cytosol]

203. Glycyl-L-aspartate diffusion extracellular to periplasm
   Glycyl-L-aspartate [extracellular space] ⇌ Glycyl-L-aspartate [periplasm]

204. Glycyl-L-aspartate transport via ABC system, periplasmatic
   ATP [cytosol] + Glycyl-L-aspartate [periplasm] + H2O [cytosol] → ADP [cytosol] + Glycyl-L-aspartate [cytosol] + H+ [cytosol] + phosphate [cytosol]

205. glycine betaine diffusion extracellular to periplasm
   glycine betaine [extracellular space] ⇌ glycine betaine [periplasm]

206. Glycine betaine transport via ABC system, periplasmatic
   ATP [cytosol] + glycine betaine [periplasm] + H2O [cytosol] → ADP [cytosol] + glycine betaine [cytosol] + H+ [cytosol] + phosphate [cytosol]

Subsystem: Transport, periplasmatic